One subsystem of Path2Models BMID000000142151, a genome-scale metabolic model of Treponema pallidum subsp. pallidum (strain Chicago): 1 reaction and 1 gene.
The model assigns no subsystems; reactions are grouped by the KEGG pathway of their KEGG reaction, so a group may be only a fragment of its pathway. Arrows are two-way because the pipeline did not curate directions.

1. Palmitoyl-CoA hydrolase, EC 3.1.2.2, 3.1.2.22
   H2O + palmitoyl-CoA <-> H(+) + palmitate + CoA  (intracellular)
   Genes: TPChic_0145

Subsystem: Biosynthesis of unsaturated fatty acids